TCA cycle VIII (Chlamydia) in Turicimonas muris
Subsystem of YL45 (AGStecher/OMM12-Resource), a genome-scale metabolic model of Turicimonas muris. It holds 17 reactions and 21 genes.

1. (S)-malate:NAD+ oxidoreductase (rxn00248_c0), EC 1.1.1.37
   NAD + L-Malate <=> H+ + NADH + Oxaloacetate  (cytosol)
   Genes: QQQ96646_1

2. L-Aspartate:2-oxoglutarate aminotransferase (rxn00260_c0), EC 2.6.1.1
   2-Oxoglutarate + L-Aspartate <=> L-Glutamate + Oxaloacetate  (cytosol)
   Genes: QQQ96120_1

3. L-Phenylalanine:2-oxoglutarate aminotransferase (rxn00493_c0), EC 2.6.1.57
   2-Oxoglutarate + L-Phenylalanine <=> L-Glutamate + Phenylpyruvate  (cytosol)
   Genes: QQQ96120_1

4. L-Tyrosine:2-oxoglutarate aminotransferase (rxn00527_c0), EC 2.6.1.57
   2-Oxoglutarate + L-Tyrosine <=> L-Glutamate + p-hydroxyphenylpyruvate  (cytosol)
   Genes: QQQ96120_1

5. L-Cysteine:2-oxoglutarate aminotransferase (rxn00647_c0), EC 2.6.1.1
   2-Oxoglutarate + L-Cysteine <=> L-Glutamate + Mercaptopyruvate  (cytosol)
   Genes: QQQ96120_1

6. L-Cysteate:2-oxoglutarate aminotransferase (rxn01757_c0), EC 2.6.1.1
   2-Oxoglutarate + L-Cysteate <=> L-Glutamate + 3-Sulfopyruvate  (cytosol)
   Genes: QQQ96120_1

7. 3-Sulfino-L-alanine:2-oxoglutarate aminotransferase (rxn01906_c0), EC 2.6.1.1
   2-Oxoglutarate + 3-Sulfinoalanine <=> L-Glutamate + 3-Sulfinopyruvate  (cytosol)
   Genes: QQQ96120_1

8. L-erythro-4-Hydroxyglutamate:2-oxoglutarate aminotransferase (rxn15507_c0), EC 2.6.1.1
   2-Oxoglutarate + (2S,4R)-2-amino-4-hydroxypentanedioate <=> L-Glutamate + (2R)-2-hydroxy-4-oxopentanedioate  (cytosol)
   Genes: QQQ96120_1

9. (S)-malate hydro-lyase (fumarate-forming) (rxn00799_c0), EC 4.2.1.2
   L-Malate <=> H2O + Fumarate  (cytosol)
   Genes: QQQ95876_1 or QQQ96408_1 or QQQ96409_1 or QQQ96413_1 or QQQ96506_1 or QQQ96863_1 or QQQ96865_1 or QQQ97074_1 or QQQ97801_1 or QQQ97806_1 or QQQ97813_1

10. fumarate reductase (rxn08527_c0), EC 1.3.5.1
   Fumarate + Menaquinol 8 => Succinate + Menaquinone 8  (cytosol)
   Genes: (QQQ96043_1 or QQQ96053_1 or QQQ97415_1 or QQQ97450_1 or QQQ97553_1) and QQQ96861_1

11. Succinate:CoA ligase (ADP-forming) (rxn00285_c0), EC 6.2.1.5
   ATP + CoA + Succinate <=> Phosphate + ADP + Succinyl-CoA  (cytosol)
   Genes: QQQ95982_1 and QQQ95983_1

12. fumarate reductase complex (i.e. FRD, involved in anaerobic respiration, repressed in aerobic respiration) (rxn09272_c0), EC 1.3.5.1
   Succinate + Ubiquinone-8 => Fumarate + Ubiquinol-8  (cytosol)
   Genes: QQQ96861_1

13. fumarate reductase (rxn08528_c0), EC 1.3.5.1
   Fumarate + 2-Demethylmenaquinol 8 => Succinate + 2-Demethylmenaquinone 8  (cytosol)
   Genes: (QQQ96043_1 or QQQ96053_1 or QQQ97415_1 or QQQ97450_1 or QQQ97553_1) and QQQ96861_1

14. Succinic dehydrogenase (rxn09417_c0), EC 1.3.5.1
   Succinate + Ubiquinone-6 => Fumarate + Ubiquinol-6  (cytosol)
   Genes: QQQ96861_1

15. succinate dehydrogenase (menaquinol 7:0 proton) (rxn13706_c0), EC 1.3.5.1
   Fumarate [cytosol] + mql7 [extracellular space] <=> Succinate [cytosol] + Menaquinone 7 [extracellular space]
   Genes: (QQQ96043_1 or QQQ96053_1 or QQQ97415_1 or QQQ97450_1 or QQQ97553_1) and QQQ96861_1

16. succinate dehydrogenase (methylmenaquinol 7: 0proton) (rxn13707_c0), EC 1.3.5.1
   Fumarate [cytosol] + methymenaquinol 7 [extracellular space] => Succinate [cytosol] + methylmenaquinone 7 [extracellular space]
   Genes: (QQQ96043_1 or QQQ96053_1 or QQQ97415_1 or QQQ97450_1 or QQQ97553_1) and QQQ96861_1

17. Itaconate:CoA ligase (ADP-forming) (rxn01731_c0), EC 6.2.1.5
   H+ + ATP + CoA + Itaconate <=> Phosphate + ADP + Itaconyl-CoA  (cytosol)
   Genes: QQQ95982_1 and QQQ95983_1

Genes: QQQ96646_1, QQQ96120_1, QQQ95982_1, QQQ95983_1, QQQ95876_1, QQQ96408_1, QQQ96409_1, QQQ96413_1, QQQ96506_1, QQQ96863_1, QQQ96865_1, QQQ97074_1, QQQ97801_1, QQQ97806_1, QQQ97813_1, QQQ96043_1, QQQ96053_1, QQQ97415_1, QQQ97450_1, QQQ97553_1, QQQ96861_1